Pyrimidine catabolism in Homo sapiens
Subsystem of Homo sapiens (matthiaskoenig/cy3sbml), a genome-scale metabolic model of Homo sapiens. It holds 4 reactions and 3 genes.
The model file names no subsystems; reactions are grouped by the subsystem or pathway that their identifiers have in BiGG, VMH, KEGG or MetaCyc, so a group may be only a fragment of its pathway.

1. Dihydrouracil dehydrogenase (NADP) (DURAD), EC 1.3.1.2
   Nicotinamide adenine dinucleotide phosphate + 5,6-dihydrouracil ⇌ Uracil + Nicotinamide adenine dinucleotide phosphate - reduced + H+  (cytosol)
   Genes: DPYD

2. Dihydropyrimidinase (5,6-dihydrouracil) (DHPM1), EC 3.5.2.2
   H2O + 5,6-dihydrouracil → H+ + N-Carbamoyl-beta-alanine  (cytosol)
   Genes: DPYSL2

3. B-ureidopropionase (UPPN), EC 3.5.1.6
   H2O + 2 H+ + N-Carbamoyl-beta-alanine → beta-Alanine + CO2 + Ammonium  (cytosol)
   Genes: UPB1

4. 2-deoxy-D-ribose 1-phosphate phosphorylase (2DR1PP)
   H2O + 2-Deoxy-D-ribose 1-phosphate → 2-Deoxy-D-ribose + Phosphate  (cytosol)

Genes: UPB1, DPYD, DPYSL2